One subsystem of ModelinRefCondition_acglu (SystemsBioinformatics/cbmpy), a genome-scale metabolic model of an organism or community that the file does not name: 40 reactions.
The model file names no subsystems; reactions are grouped by the subsystem or pathway that their identifiers have in BiGG, VMH, KEGG or MetaCyc, so a group may be only a fragment of its pathway.

- ATP + H+ + Nicotinate D-ribonucleotide ⇌ Diphosphate + Deamino-NAD+ in the cytosol. nicotinate-nucleotide adenylyltransferase reversible (EC 2.7.7.1, 2.7.7.18), no gene assigned.
- H2O + AMP → Phosphate + Adenosine in the cytosol. 5'-nucleotidase (AMP) (EC 3.1.3.5), no gene assigned.
- Phosphate + Adenosine ⇌ Adenine + alpha-D-Ribose 1-phosphate in the cytosol. purine-nucleoside phosphorylase (Adenosine) (EC 2.4.2.1), no gene assigned.
- Adenine + 5-Phospho-alpha-D-ribose 1-diphosphate → Diphosphate + AMP in the cytosol. adenine phosphoribosyltransferase (EC 2.4.2.7, 2.4.2.8), no gene assigned.
- UDP + Reduced thioredoxin → H2O + dUDP + Oxidized thioredoxin in the cytosol. ribonucleoside-diphosphate reductase (UDP) (EC 1.17.4.1), no gene assigned.
- ATP + dUDP ⇌ ADP + dUTP in the cytosol. nucleoside-diphosphate kinase (ATP_dUDP) (EC 2.7.4.6), no gene assigned.
- ATP + dUMP ⇌ ADP + dUDP in the cytosol. uridylate kinase (dUMP) (EC 2.7.4.13, 2.7.4.4, 2.7.4.9), no gene assigned.
- 5,10-Methylenetetrahydrofolate + dUMP → 7,8-Dihydrofolate + dTMP in the cytosol. thymidylate synthase (EC 2.1.1.45), no gene assigned.
- ATP + dTMP ⇌ ADP + dTDP in the cytosol. dTMP kinase (EC 2.7.4.12, 2.7.4.13, 2.7.4.9), no gene assigned.
- ATP + dTDP ⇌ ADP + dTTP in the cytosol. nucleoside-diphosphate kinase (ATP_dTDP) (EC 2.7.4.6), no gene assigned.
- ATP + UDP ⇌ ADP + UTP in the cytosol. nucleoside-diphosphate kinase (ATP_UDP) (EC 2.7.4.6), no gene assigned.
- H2O + UTP → H+ + Diphosphate + UMP in the cytosol. Nucleoside triphosphate pyrophosphorylase (utp) (EC 3.6.1.8, 3.6.1.9), no gene assigned.
- ATP + UMP ⇌ ADP + UDP in the cytosol. UMP kinase (EC 2.7.4.14, 2.7.4.22, 2.7.4.4), no gene assigned.
- ATP + GDP ⇌ ADP + GTP in the cytosol. nucleoside-diphosphate kinase (ATP_GDP) (EC 2.7.4.6), no gene assigned.
- H+ + GDP + Phosphoenolpyruvate → GTP + Pyruvate in the cytosol. pyruvate kinase(3) (EC 2.7.1.40), no gene assigned.
- H+ + Phosphoenolpyruvate + UDP → Pyruvate + UTP in the cytosol. pyruvate kinase(2) (EC 2.7.1.40), no gene assigned.
- GTP → Diphosphate + 3',5'-Cyclic GMP in the cytosol. guanylate cyclase (EC 4.6.1.1, 4.6.1.2), no gene assigned.
- H2O + ADPribose → 2 H+ + AMP + alpha-D-Ribose 5-phosphate in the cytosol. ADPribose diphosphatase (EC 3.6.1.13), no gene assigned.
- ATP + Thymidine → ADP + H+ + dTMP in the cytosol. thymidine kinase (ATP_thymidine) (EC 2.7.1.145, 2.7.1.21), no gene assigned.
- ITP + H2O → IMP + Diphosphate + H+ in the cytosol. Nucleoside triphosphate pyrophosphorylase (itp) (EC 3.6.1.-, 3.6.1.8, 3.6.1.9), no gene assigned.
- GDP + Reduced thioredoxin → H2O + dGDP + Oxidized thioredoxin in the cytosol. ribonucleoside-diphosphate reductase (GDP) (EC 1.17.4.1), no gene assigned.
- ATP + dGDP ⇌ ADP + dGTP in the cytosol. nucleoside-diphosphate kinase (ATP_dGDP) (EC 2.7.4.6), no gene assigned.
- H2O + dGTP → Inorganic triphosphate + Deoxyguanosine in the cytosol. Nucleoside triphosphate tripolyhydrolase (EC 3.1.5.1), no gene assigned.
- ADP + Reduced thioredoxin → H2O + dADP + Oxidized thioredoxin in the cytosol. ribonucleoside-diphosphate reductase (ADP) (EC 1.17.4.1), no gene assigned.
- ATP + dADP ⇌ ADP + dATP in the cytosol. nucleoside-diphosphate kinase (ATP_dADP) (EC 2.7.4.6), no gene assigned.
- ATP + CMP ⇌ ADP + CDP in the cytosol. cytidylate kinase (CMP) (EC 2.7.4.14, 2.7.4.25), no gene assigned.
- ATP + CDP ⇌ ADP + CTP in the cytosol. nucleoside-diphosphate kinase (ATP_CDP) (EC 2.7.4.6), no gene assigned.
- H2O + CTP → H+ + Diphosphate + CMP in the cytosol. Nucleoside triphosphate pyrophosphorylase (ctp) (EC 3.6.1.65, 3.6.1.8, 3.6.1.9), no gene assigned.
- H+ + CDP + Phosphoenolpyruvate → Pyruvate + CTP in the cytosol. pyruvate kinase(4) (EC 2.7.1.40), no gene assigned.
- CDP + Reduced thioredoxin → H2O + dCDP + Oxidized thioredoxin in the cytosol. ribonucleoside-diphosphate reductase (CDP) (EC 1.17.4.1), no gene assigned.
- ATP + dCDP ⇌ ADP + dCTP in the cytosol. nucleoside-diphosphate kinase (ATP_dCDP) (EC 2.7.4.6), no gene assigned.
- H+ + H2O + dCTP → Ammonium + dUTP in the cytosol. dCTP deaminase (EC 3.5.4.13), no gene assigned.
- H2O + CMP → Phosphate + Cytidine in the cytosol. 5'-nucleotidase (CMP) (EC 3.1.3.5, 3.1.3.91), no gene assigned.
- ATP + AMP ⇌ 2 ADP in the cytosol. adenylate kinase (EC 2.7.4.3), no gene assigned.
- H2O + GTP → H+ + Diphosphate + GMP in the cytosol. Nucleoside triphosphate pyrophosphorylase (gtp) (EC 3.6.1.-, 3.6.1.8, 3.6.1.9), no gene assigned.
- ATP + GMP ⇌ ADP + GDP in the cytosol. guanylate kinase (GMP_ATP) (EC 2.7.4.8), no gene assigned.
- ATP → Diphosphate + 3',5'-Cyclic AMP, Adenosine 3[-,5[-cyclic monophosphate, Cyclic adenylic acid in the cytosol. adenylate cyclase (EC 4.6.1.1), no gene assigned.
- H2O + AMP → alpha-D-Ribose 5-phosphate + Adenine in the cytosol. AMP nucleosidase (EC 3.2.2.4), no gene assigned.
- H+ + H2O + Cytosine → Ammonium + Uracil in the cytosol. Cytosine deaminase (EC 3.5.4.1), no gene assigned.
- 5-Phospho-alpha-D-ribose 1-diphosphate + Uracil → Diphosphate + UMP in the cytosol. uracil phosphoribosyltransferase (EC 2.4.2.9), no gene assigned.

Subsystem: Nucleotide Salvage Pathway